# Metabolic pathways - Halomonas sp. SF2003 (part 3 of 8)
KEGG pathway haf01100
Organism: Halomonas sp. SF2003 (Prokaryotes > Bacteria > other Gammaproteobacteria > Halomonas)
Genes are placed on KEGG's reference pathway by orthology. The organism may not use every step.

Shikimate pathway, phosphoenolpyruvate + erythrose-4P => chorismate (module M00022, complete in this genome)
Step 4: 3-Dehydroshikimate <=> Shikimate. Shikimate + NADP+ <=> 3-Dehydroshikimate + NADPH + H+ (R02413, EC 1.1.1.25). Catalysed by shikimate dehydrogenase: C8233_13970.
Step 5: Shikimate <=> Shikimate 3-phosphate. ATP + Shikimate <=> ADP + Shikimate 3-phosphate (R02412, EC 2.7.1.71). Catalysed by shikimate kinase: C8233_13195.
Step 6: Shikimate 3-phosphate <=> 5-O-(1-Carboxyvinyl)-3-phosphoshikimate. Phosphoenolpyruvate + Shikimate 3-phosphate <=> Orthophosphate + 5-O-(1-Carboxyvinyl)-3-phosphoshikimate (R03460, EC 2.5.1.19). Catalysed by cyclohexadieny/prephenate dehydrogenase / 3-phosphoshikimate 1-carboxyvinyltransferase: C8233_15235.
Step 7: 5-O-(1-Carboxyvinyl)-3-phosphoshikimate <=> Chorismate. 5-O-(1-Carboxyvinyl)-3-phosphoshikimate <=> Chorismate + Orthophosphate (R01714, EC 4.2.3.5). Catalysed by chorismate synthase: C8233_06055.

Pyridoxal phosphate biosynthesis, erythrose-4P => pyridoxal-P (module M00124, complete in this genome)
Step 1: D-Erythrose 4-phosphate <=> 4-Phospho-D-erythronate. D-Erythrose 4-phosphate + NAD+ + H2O <=> 4-Phospho-D-erythronate + NADH + H+ (R01825, EC 1.2.1.72). Catalysed by D-erythrose 4-phosphate dehydrogenase: gapA (C8233_11670).
Step 2: 4-Phospho-D-erythronate <=> 2-Oxo-3-hydroxy-4-phosphobutanoate. 4-Phospho-D-erythronate + NAD+ <=> 2-Oxo-3-hydroxy-4-phosphobutanoate + NADH + H+ (R04210, EC 1.1.1.290). Catalysed by erythronate-4-phosphate dehydrogenase: C8233_14610.
Step 3: 2-Oxo-3-hydroxy-4-phosphobutanoate <=> O-Phospho-4-hydroxy-L-threonine. O-Phospho-4-hydroxy-L-threonine + 2-Oxoglutarate <=> 2-Oxo-3-hydroxy-4-phosphobutanoate + L-Glutamate (R05085, EC 2.6.1.52). Catalysed by phosphoserine aminotransferase: C8233_15225.
Step 4: O-Phospho-4-hydroxy-L-threonine <=> 2-Amino-3-oxo-4-phosphonooxybutyrate. O-Phospho-4-hydroxy-L-threonine + NAD+ <=> 2-Amino-3-oxo-4-phosphonooxybutyrate + NADH + H+ (R05681, EC 1.1.1.262). Catalysed by 4-hydroxythreonine-4-phosphate dehydrogenase: pdxA (C8233_13470), C8233_17715.
Step 5: 2-Amino-3-oxo-4-phosphonooxybutyrate <=> 3-Amino-2-oxopropyl phosphate. 2-Amino-3-oxo-4-phosphonooxybutyrate <=> 3-Amino-2-oxopropyl phosphate + CO2 (R07406, EC 1.1.1.262). Catalysed by 4-hydroxythreonine-4-phosphate dehydrogenase: pdxA, C8233_17715.
Step 6: 3-Amino-2-oxopropyl phosphate <=> Pyridoxine phosphate. 3-Amino-2-oxopropyl phosphate + 1-Deoxy-D-xylulose 5-phosphate <=> Pyridoxine phosphate + Orthophosphate + 2 H2O (R05838, EC 2.6.99.2). Catalysed by pyridoxine 5-phosphate synthase: C8233_06440.
Step 7: Pyridoxine phosphate <=> Pyridoxal phosphate. Pyridoxine phosphate + Oxygen <=> Hydrogen peroxide + Pyridoxal phosphate (R00278, EC 1.4.3.5). Catalysed by pyridoxamine 5'-phosphate oxidase: pdxH (C8233_02640).

UDP-MurNAc biosynthesis, Fru-6P => UDP-MurNAc (module M00995, complete in this genome)
Step 1: D-Fructose 6-phosphate <=> D-Glucosamine 6-phosphate. L-Glutamine + D-Fructose 6-phosphate <=> L-Glutamate + D-Glucosamine 6-phosphate (R00768, EC 2.6.1.16). Catalysed by glutamine---fructose-6-phosphate transaminase (isomerizing): glmS (C8233_11355), glmS (C8233_17120).
Step 2: D-Glucosamine 6-phosphate <=> alpha-D-Glucosamine 1-phosphate. alpha-D-Glucosamine 1-phosphate <=> D-Glucosamine 6-phosphate (R02060, EC 5.4.2.10). Catalysed by phosphoglucosamine mutase: C8233_10420.
Step 3: alpha-D-Glucosamine 1-phosphate <=> N-Acetyl-alpha-D-glucosamine 1-phosphate. Acetyl-CoA + alpha-D-Glucosamine 1-phosphate <=> CoA + N-Acetyl-alpha-D-glucosamine 1-phosphate (R05332, EC 2.3.1.157). Catalysed by bifunctional UDP-N-acetylglucosamine pyrophosphorylase / glucosamine-1-phosphate N-acetyltransferase: glmU (C8233_11345).
Step 4: N-Acetyl-alpha-D-glucosamine 1-phosphate <=> UDP-N-acetyl-alpha-D-glucosamine. UTP + N-Acetyl-alpha-D-glucosamine 1-phosphate <=> Diphosphate + UDP-N-acetyl-alpha-D-glucosamine (R00416, EC 2.7.7.23). Catalysed by bifunctional UDP-N-acetylglucosamine pyrophosphorylase / glucosamine-1-phosphate N-acetyltransferase: glmU.
Step 5: UDP-N-acetyl-alpha-D-glucosamine <=> UDP-N-acetyl-3-(1-carboxyvinyl)-D-glucosamine. Phosphoenolpyruvate + UDP-N-acetyl-alpha-D-glucosamine <=> UDP-N-acetyl-3-(1-carboxyvinyl)-D-glucosamine + Orthophosphate (R00660, EC 2.5.1.7). Catalysed by UDP-N-acetylglucosamine 1-carboxyvinyltransferase: murA (C8233_07585).
Step 6: UDP-N-acetyl-3-(1-carboxyvinyl)-D-glucosamine <=> UDP-N-acetylmuramate. UDP-N-acetylmuramate + NAD+ <=> UDP-N-acetyl-3-(1-carboxyvinyl)-D-glucosamine + NADH + H+ (R03191, EC 1.3.1.98). Catalysed by UDP-N-acetylmuramate dehydrogenase: C8233_06675. Alternatively: UDP-N-acetylmuramate + NADP+ <=> UDP-N-acetyl-3-(1-carboxyvinyl)-D-glucosamine + NADPH + H+ (R03192, EC 1.3.1.98). Catalysed by UDP-N-acetylmuramate dehydrogenase: C8233_06675.

Tryptophan biosynthesis, chorismate => tryptophan (module M00023, complete in this genome)
Step 1: Chorismate <=> Anthranilate. Chorismate + Ammonia <=> Anthranilate + Pyruvate + H2O (R00985, EC 4.1.3.27). Catalysed by anthranilate synthase component I: C8233_08005; anthranilate synthase component II: C8233_08000. Alternatively: Chorismate + L-Glutamine <=> Anthranilate + Pyruvate + L-Glutamate (R00986, EC 4.1.3.27). Catalysed by anthranilate synthase component I: C8233_08005; anthranilate synthase component II: C8233_08000.
Step 2: Anthranilate <=> N-(5-Phospho-D-ribosyl)anthranilate. N-(5-Phospho-D-ribosyl)anthranilate + Diphosphate <=> Anthranilate + 5-Phospho-alpha-D-ribose 1-diphosphate (R01073, EC 2.4.2.18). Catalysed by anthranilate phosphoribosyltransferase: trpD (C8233_07995).
Step 3: N-(5-Phospho-D-ribosyl)anthranilate <=> 1-(2-Carboxyphenylamino)-1-deoxy-D-ribulose 5-phosphate (R03509, EC 5.3.1.24). Catalysed by phosphoribosylanthranilate isomerase: C8233_06000.
Step 4: 1-(2-Carboxyphenylamino)-1-deoxy-D-ribulose 5-phosphate <=> Indoleglycerol phosphate. 1-(2-Carboxyphenylamino)-1-deoxy-D-ribulose 5-phosphate <=> Indoleglycerol phosphate + CO2 + H2O (R03508, EC 4.1.1.48). Catalysed by indole-3-glycerol phosphate synthase: C8233_07990.
Step 5: Indoleglycerol phosphate <=> L-Tryptophan. L-Serine + Indoleglycerol phosphate <=> L-Tryptophan + D-Glyceraldehyde 3-phosphate + H2O (R02722, EC 4.2.1.20). Catalysed by tryptophan synthase alpha chain: C8233_05930; tryptophan synthase beta chain: trpB (C8233_05935).

Pyrimidine degradation, uracil => beta-alanine, thymine => 3-aminoisobutanoate (module M00046, complete in this genome)
Step 1: Uracil <=> 5,6-Dihydrouracil. 5,6-Dihydrouracil + NAD+ <=> Uracil + NADH + H+ (R00977, EC 1.3.1.1). Catalysed by dihydropyrimidine dehydrogenase (NAD+) subunit PreT: C8233_09025; dihydropyrimidine dehydrogenase (NAD+) subunit PreA: C8233_09030.
Step 2: 5,6-Dihydrouracil <=> 3-Ureidopropionate. 5,6-Dihydrouracil + H2O <=> 3-Ureidopropionate (R02269, EC 3.5.2.2). Catalysed by dihydropyrimidinase: hydA (C8233_09020).
Step 3: 3-Ureidopropionate <=> beta-Alanine. 3-Ureidopropionate + H2O <=> beta-Alanine + CO2 + Ammonia (R00905, EC 3.5.1.6). Catalysed by beta-ureidopropionase: C8233_09015; beta-ureidopropionase / N-carbamoyl-L-amino-acid hydrolase: C8233_01510, C8233_03490.
Step 4: New starting compound: Thymine <=> (R)-5,6-Dihydrothymine. (R)-5,6-Dihydrothymine + NAD+ <=> Thymine + NADH + H+ (R11026, EC 1.3.1.1). Catalysed by dihydropyrimidine dehydrogenase (NAD+) subunit PreT: C8233_09025; dihydropyrimidine dehydrogenase (NAD+) subunit PreA: C8233_09030.
Step 5: (R)-5,6-Dihydrothymine <=> (R)-3-Ureidoisobutyrate. (R)-5,6-Dihydrothymine + H2O <=> (R)-3-Ureidoisobutyrate (R03055, EC 3.5.2.2). Catalysed by dihydropyrimidinase: hydA.
Step 6: (R)-3-Ureidoisobutyrate <=> (R)-3-Amino-2-methylpropanoate. (R)-3-Ureidoisobutyrate + H2O <=> (R)-3-Amino-2-methylpropanoate + CO2 + Ammonia (R04666, EC 3.5.1.6). Catalysed by beta-ureidopropionase: C8233_09015; beta-ureidopropionase / N-carbamoyl-L-amino-acid hydrolase: C8233_01510, C8233_03490.

Threonine biosynthesis, aspartate => homoserine => threonine (module M00018, complete in this genome)
Step 1: L-Aspartate <=> 4-Phospho-L-aspartate. Reaction R00480 (C8233_13260), as in step 1 of module M00016.
Step 2: 4-Phospho-L-aspartate <=> L-Aspartate 4-semialdehyde. Reaction R02291 (asd), as in step 2 of module M00016.
Step 3: L-Aspartate 4-semialdehyde <=> L-Homoserine. L-Homoserine + NAD+ <=> L-Aspartate 4-semialdehyde + NADH + H+ (R01773, EC 1.1.1.3). Catalysed by homoserine dehydrogenase: C8233_12630. Alternatively: L-Homoserine + NADP+ <=> L-Aspartate 4-semialdehyde + NADPH + H+ (R01775, EC 1.1.1.3). Catalysed by homoserine dehydrogenase: C8233_12630.
Step 4: L-Homoserine <=> O-Phospho-L-homoserine. ATP + L-Homoserine <=> ADP + O-Phospho-L-homoserine (R01771, EC 2.7.1.39). Catalysed by homoserine kinase type II: C8233_10065.
Step 5: O-Phospho-L-homoserine <=> L-Threonine. O-Phospho-L-homoserine + H2O <=> L-Threonine + Orthophosphate (R01466, EC 4.2.3.1). Catalysed by threonine synthase: C8233_12635.

Pyrimidine deoxyribonucleotide biosynthesis, UDP => dTTP (module M00938, complete in this genome)
Step 1: UDP <=> dUDP. Reaction R02018 (C8233_09365, C8233_09370), as in step 7 of module M00053.
Step 2: dUDP <=> dUTP. Reaction R02331 (C8233_14050), as in step 8 of module M00053.
Step 3: dUTP <=> dUMP. dUTP + H2O <=> dUMP + Diphosphate (R02100, EC 3.6.1.23). Catalysed by dUTP diphosphatase: C8233_12795.
Step 4: dUMP <=> dTMP. dUMP + 5,10-Methylenetetrahydrofolate <=> Dihydrofolate + dTMP (R02101, EC 2.1.1.45). Catalysed by thymidylate synthase: C8233_15345.
Step 5: dTMP <=> dTDP. ATP + dTMP <=> ADP + dTDP (R02094, EC 2.7.4.9). Catalysed by dTMP kinase: C8233_06600.
Step 6: dTDP <=> dTTP. ATP + dTDP <=> ADP + dTTP (R02093, EC 2.7.4.6). Catalysed by nucleoside-diphosphate kinase: C8233_14050.

Adenine ribonucleotide degradation, AMP => Urate (module M00958, complete in this genome)
Step 1: AMP <=> IMP. Reaction R00181. No gene is listed for this step.
Step 2: IMP <=> Inosine. IMP + H2O <=> Inosine + Orthophosphate (R01126, EC 3.1.3.5, 3.1.3.-). Catalysed by 5'/3'-nucleotidase: C8233_15535; 5'-nucleotidase / UDP-sugar diphosphatase: ushA (C8233_02895); GMP/IMP 5'-nucleotidase: C8233_15770.
Step 3: From the substrate of step 1: AMP <=> Adenosine. AMP + H2O <=> Adenosine + Orthophosphate (R00183, EC 3.1.3.5). Catalysed by 5'/3'-nucleotidase: C8233_15535; 5'-nucleotidase / UDP-sugar diphosphatase: ushA.
Step 4: Adenosine <=> Inosine. Adenosine + H2O <=> Inosine + Ammonia (R01560, EC 3.5.4.4). Catalysed by purine-nucleoside/S-methyl-5'-thioadenosine phosphorylase / adenosine deaminase: pgeF (C8233_12350).
Step 5: Inosine <=> Hypoxanthine. Inosine + Orthophosphate <=> Hypoxanthine + alpha-D-Ribose 1-phosphate (R01863, EC 2.4.2.1). Catalysed by purine-nucleoside/S-methyl-5'-thioadenosine phosphorylase / adenosine deaminase: pgeF; purine/pyrimidine-nucleoside phosphorylase: C8233_16160.
Step 6: Hypoxanthine <=> Xanthine. Hypoxanthine + NAD+ + H2O <=> Xanthine + NADH + H+ (R01768, EC 1.17.1.4). Catalysed by xanthine dehydrogenase small subunit: C8233_02860; xanthine dehydrogenase large subunit: xdhB (C8233_02865).
Step 7: Xanthine <=> Urate. Xanthine + NAD+ + H2O <=> Urate + NADH + H+ (R02103, EC 1.17.1.4). Catalysed by xanthine dehydrogenase small subunit: C8233_02860; xanthine dehydrogenase large subunit: xdhB.

Guanine ribonucleotide biosynthesis, IMP => GDP,GTP (module M00050, complete in this genome)
Step 1: IMP <=> Xanthosine 5'-phosphate. IMP + NAD+ + H2O <=> Xanthosine 5'-phosphate + NADH + H+ (R01130, EC 1.1.1.205). Catalysed by IMP dehydrogenase: C8233_09125.
Step 2: Xanthosine 5'-phosphate <=> GMP. ATP + Xanthosine 5'-phosphate + Ammonia <=> AMP + Diphosphate + GMP (R01230, EC 6.3.5.2). Catalysed by GMP synthase (glutamine-hydrolysing): C8233_09120. Alternatively: ATP + Xanthosine 5'-phosphate + L-Glutamine + H2O <=> AMP + Diphosphate + GMP + L-Glutamate (R01231, EC 6.3.5.2). Catalysed by GMP synthase (glutamine-hydrolysing): C8233_09120.
Step 3: GMP <=> GDP. ATP + GMP <=> ADP + GDP (R00332, EC 2.7.4.8). Catalysed by guanylate kinase: C8233_11510.
Step 4: GDP <=> GTP. ATP + GDP <=> ADP + GTP (R00330, EC 2.7.4.6). Catalysed by nucleoside-diphosphate kinase: C8233_14050.

Pyrimidine ribonucleotide biosynthesis, UMP => UDP/UTP,CDP/CTP (module M00052, complete in this genome)
Step 1: UMP <=> UDP. ATP + UMP <=> ADP + UDP (R00158, EC 2.7.4.22). Catalysed by uridylate kinase: C8233_12935.
Step 2: UDP <=> UTP. ATP + UDP <=> ADP + UTP (R00156, EC 2.7.4.6). Catalysed by nucleoside-diphosphate kinase: C8233_14050.
Step 3: UTP <=> CTP. ATP + UTP + Ammonia <=> ADP + Orthophosphate + CTP (R00571, EC 6.3.4.2). Catalysed by CTP synthase: pyrG (C8233_13215). Alternatively: ATP + UTP + L-Glutamine + H2O <=> ADP + Orthophosphate + CTP + L-Glutamate (R00573, EC 6.3.4.2). Catalysed by CTP synthase: pyrG.
Step 4: CTP <=> CDP. ATP + CDP <=> ADP + CTP (R00570, EC 2.7.4.6). Catalysed by nucleoside-diphosphate kinase: C8233_14050.

Ectoine biosynthesis, aspartate => ectoine (module M00033, complete in this genome)
Step 1: L-Aspartate <=> 4-Phospho-L-aspartate. Reaction R00480 (C8233_13260), as in step 1 of module M00016.
Step 2: 4-Phospho-L-aspartate <=> L-Aspartate 4-semialdehyde. Reaction R02291 (asd), as in step 2 of module M00016.
Step 3: L-Aspartate 4-semialdehyde <=> L-2,4-Diaminobutanoate. L-Glutamate + L-Aspartate 4-semialdehyde <=> 2-Oxoglutarate + L-2,4-Diaminobutanoate (R06977, EC 2.6.1.76). Catalysed by diaminobutyrate-2-oxoglutarate transaminase: ectB (C8233_02175); L-2,4-diaminobutyrate transaminase: C8233_15050.
Step 4: L-2,4-Diaminobutanoate <=> N(gamma)-Acetyldiaminobutyrate. L-2,4-Diaminobutanoate + Acetyl-CoA <=> N(gamma)-Acetyldiaminobutyrate + CoA (R06978, EC 2.3.1.178). Catalysed by L-2,4-diaminobutyric acid acetyltransferase: ectA (C8233_02170).
Step 5: N(gamma)-Acetyldiaminobutyrate <=> Ectoine. N(gamma)-Acetyldiaminobutyrate <=> H2O + Ectoine (R06979, EC 4.2.1.108). Catalysed by L-ectoine synthase: C8233_02180.

ADP-LDmanHep biosynthesis, sedoheptulose-7P => ADP-LDmanHep (module M00064, complete in this genome)
Step 1: Sedoheptulose 7-phosphate <=> D-glycero-beta-D-manno-Heptose 7-phosphate (R05645, EC 5.3.1.28). Catalysed by D-sedoheptulose 7-phosphate isomerase: C8233_07510.
Step 2: D-glycero-beta-D-manno-Heptose 7-phosphate <=> D-glycero-beta-D-manno-Heptose 1,7-bisphosphate. ATP + D-glycero-beta-D-manno-Heptose 7-phosphate <=> ADP + D-glycero-beta-D-manno-Heptose 1,7-bisphosphate (R05646, EC 2.7.1.167). Catalysed by D-beta-D-heptose 7-phosphate kinase / D-beta-D-heptose 1-phosphate adenosyltransferase: C8233_11050.
Step 3: D-glycero-beta-D-manno-Heptose 1,7-bisphosphate <=> D-glycero-beta-D-manno-Heptose 1-phosphate. D-glycero-beta-D-manno-Heptose 1,7-bisphosphate + H2O <=> D-glycero-beta-D-manno-Heptose 1-phosphate + Orthophosphate (R05647, EC 3.1.3.82). Catalysed by D-glycero-D-manno-heptose 1,7-bisphosphate phosphatase: C8233_11105.
Step 4: D-glycero-beta-D-manno-Heptose 1-phosphate <=> ADP-D-glycero-beta-D-manno-heptose. ATP + D-glycero-beta-D-manno-Heptose 1-phosphate <=> Diphosphate + ADP-D-glycero-beta-D-manno-heptose (R05644, EC 2.7.7.70). Catalysed by D-beta-D-heptose 7-phosphate kinase / D-beta-D-heptose 1-phosphate adenosyltransferase: C8233_11050.
Step 5: ADP-D-glycero-beta-D-manno-heptose <=> ADP-L-glycero-beta-D-manno-heptose (R05176, EC 5.1.3.20). Catalysed by ADP-L-glycero-D-manno-heptose 6-epimerase: C8233_11090.

NAD biosynthesis, aspartate => quinolinate => NAD (module M00115, complete in this genome)
Step 1: L-Aspartate <=> Iminoaspartate. L-Aspartate + Oxygen <=> Iminoaspartate + Hydrogen peroxide (R00481, EC 1.4.3.16). Catalysed by L-aspartate oxidase: nadB (C8233_16570).
Step 2: Iminoaspartate <=> Quinolinate. Quinolinate + 2 H2O + Orthophosphate <=> Iminoaspartate + Glycerone phosphate (R04292, EC 2.5.1.72). Catalysed by quinolinate synthase: C8233_13700.
Step 3: Quinolinate <=> Nicotinate D-ribonucleotide. Nicotinate D-ribonucleotide + Diphosphate + CO2 <=> Quinolinate + 5-Phospho-alpha-D-ribose 1-diphosphate (R03348, EC 2.4.2.19). Catalysed by nicotinate-nucleotide pyrophosphorylase (carboxylating): C8233_13785.
Step 4: Nicotinate D-ribonucleotide <=> Deamino-NAD+. ATP + Nicotinate D-ribonucleotide <=> Diphosphate + Deamino-NAD+ (R03005, EC 2.7.7.1, 2.7.7.18). Catalysed by nicotinate-nucleotide adenylyltransferase: C8233_06955; bifunctional NMN adenylyltransferase/nudix hydrolase: C8233_02510.
Step 5: Deamino-NAD+ <=> NAD+. ATP + Deamino-NAD+ + L-Glutamine + H2O <=> AMP + Diphosphate + NAD+ + L-Glutamate (R00257, EC 6.3.5.1). Catalysed by NAD+ synthase (glutamine-hydrolysing): C8233_12335.

Pantothenate biosynthesis, valine/L-aspartate => pantothenate (module M00119, complete in this genome)
Step 1: L-Valine <=> 3-Methyl-2-oxobutanoic acid. Reaction R01214 (C8233_09760), as in step 5 of module M00019.
Step 2: 3-Methyl-2-oxobutanoic acid <=> 2-Dehydropantoate. 5,10-Methylenetetrahydrofolate + 3-Methyl-2-oxobutanoic acid + H2O <=> Tetrahydrofolate + 2-Dehydropantoate (R01226, EC 2.1.2.11). Catalysed by 3-methyl-2-oxobutanoate hydroxymethyltransferase: panB (C8233_10345).
Step 3: 2-Dehydropantoate <=> (R)-Pantoate. (R)-Pantoate + NADP+ <=> 2-Dehydropantoate + NADPH + H+ (R02472, EC 1.1.1.169). Catalysed by 2-dehydropantoate 2-reductase: C8233_07310.
Step 4: New starting compound: L-Aspartate <=> beta-Alanine. L-Aspartate <=> beta-Alanine + CO2 (R00489, EC 4.1.1.11). Catalysed by aspartate 1-decarboxylase: C8233_10355.
Step 5: (R)-Pantoate + beta-Alanine <=> Pantothenate. ATP + (R)-Pantoate + beta-Alanine <=> AMP + Diphosphate + Pantothenate (R02473, EC 6.3.2.1). Catalysed by pantoate--beta-alanine ligase: C8233_10350.

Coenzyme A biosynthesis, pantothenate => CoA (module M00120, complete in this genome)
Step 1: Pantothenate <=> D-4'-Phosphopantothenate. ATP + Pantothenate <=> ADP + D-4'-Phosphopantothenate (R03018, EC 2.7.1.33). Catalysed by type III pantothenate kinase: C8233_11835.
Step 2: D-4'-Phosphopantothenate <=> (R)-4'-Phosphopantothenoyl-L-cysteine. CTP + D-4'-Phosphopantothenate + L-Cysteine <=> CMP + Diphosphate + (R)-4'-Phosphopantothenoyl-L-cysteine (R04231, EC 6.3.2.5). Catalysed by phosphopantothenoylcysteine decarboxylase / phosphopantothenate---cysteine ligase: coaBC (C8233_12800).
Step 3: (R)-4'-Phosphopantothenoyl-L-cysteine <=> Pantetheine 4'-phosphate. (R)-4'-Phosphopantothenoyl-L-cysteine <=> Pantetheine 4'-phosphate + CO2 (R03269, EC 4.1.1.36). Catalysed by phosphopantothenoylcysteine decarboxylase / phosphopantothenate---cysteine ligase: coaBC.
Step 4: Pantetheine 4'-phosphate <=> Dephospho-CoA. ATP + Pantetheine 4'-phosphate <=> Diphosphate + Dephospho-CoA (R03035, EC 2.7.7.3). Catalysed by pantetheine-phosphate adenylyltransferase: C8233_13375.
Step 5: Dephospho-CoA <=> CoA. ATP + Dephospho-CoA <=> ADP + CoA (R00130, EC 2.7.1.24). Catalysed by dephospho-CoA kinase: C8233_07380.

Galactonate degradation, De Ley-Doudoroff pathway, galactonate => glycerate-3P (module M00552, complete in this genome)
Step 1: D-Galactonate <=> 2-Dehydro-3-deoxy-D-galactonate. D-Galactonate <=> 2-Dehydro-3-deoxy-D-galactonate + H2O (R03033, EC 4.2.1.6). Catalysed by galactonate dehydratase: C8233_02100, C8233_04450.
Step 2: 2-Dehydro-3-deoxy-D-galactonate <=> 2-Dehydro-3-deoxy-6-phospho-D-galactonate. ATP + 2-Dehydro-3-deoxy-D-galactonate <=> ADP + 2-Dehydro-3-deoxy-6-phospho-D-galactonate (R03387, EC 2.7.1.58). Catalysed by 2-dehydro-3-deoxygalactonokinase: C8233_02090.
Step 3: 2-Dehydro-3-deoxy-6-phospho-D-galactonate <=> D-Glyceraldehyde 3-phosphate. 2-Dehydro-3-deoxy-6-phospho-D-galactonate <=> Pyruvate + D-Glyceraldehyde 3-phosphate (R01064, EC 4.1.2.21). Catalysed by 2-dehydro-3-deoxyphosphogalactonate aldolase: C8233_02085.
Step 4: D-Glyceraldehyde 3-phosphate <=> 3-Phospho-D-glyceroyl phosphate. Reaction R01061 (C8233_06800, gap), as in step 6 of module M00001.
Step 5: 3-Phospho-D-glyceroyl phosphate <=> 3-Phospho-D-glycerate. Reaction R01512 (pgk), as in step 7 of module M00001.

Arginine succinyltransferase pathway, arginine => glutamate (module M00879, complete in this genome)
Step 1: L-Arginine <=> N2-Succinyl-L-arginine. Succinyl-CoA + L-Arginine <=> CoA + N2-Succinyl-L-arginine (R00832, EC 2.3.1.109). Catalysed by arginine N-succinyltransferase: C8233_14260, astA (C8233_14265).
Step 2: N2-Succinyl-L-arginine <=> N2-Succinyl-L-ornithine. N2-Succinyl-L-arginine + 2 H2O <=> N2-Succinyl-L-ornithine + CO2 + 2 Ammonia (R04189, EC 3.5.3.23). Catalysed by succinylarginine dihydrolase: astB (C8233_14275).
Step 3: N2-Succinyl-L-ornithine <=> N-Succinyl-L-glutamate 5-semialdehyde. N2-Succinyl-L-ornithine + 2-Oxoglutarate <=> N-Succinyl-L-glutamate 5-semialdehyde + L-Glutamate (R04217, EC 2.6.1.81). Catalysed by succinylornithine aminotransferase: C8233_14255.
Step 4: N-Succinyl-L-glutamate 5-semialdehyde <=> N-Succinyl-L-glutamate. N-Succinyl-L-glutamate 5-semialdehyde + NAD+ + H2O <=> N-Succinyl-L-glutamate + NADH + H+ (R05049, EC 1.2.1.71). Catalysed by succinylglutamic semialdehyde dehydrogenase: astD (C8233_14270).
Step 5: N-Succinyl-L-glutamate <=> L-Glutamate. N-Succinyl-L-glutamate + H2O <=> L-Glutamate + Succinate (R00411, EC 3.5.1.96). Catalysed by succinylglutamate desuccinylase: C8233_14350.

Molybdenum cofactor biosynthesis, GTP => molybdenum cofactor (module M00880, complete in this genome)
Step 1: GTP <=> (8S)-3',8-Cyclo-7,8-dihydroguanosine 5'-triphosphate. GTP + S-Adenosyl-L-methionine + Reduced acceptor <=> (8S)-3',8-Cyclo-7,8-dihydroguanosine 5'-triphosphate + 5'-Deoxyadenosine + L-Methionine + Acceptor (R09394, EC 4.1.99.22). Catalysed by GTP 3',8-cyclase: moaA (C8233_16760).
Step 2: (8S)-3',8-Cyclo-7,8-dihydroguanosine 5'-triphosphate <=> Precursor Z. (8S)-3',8-Cyclo-7,8-dihydroguanosine 5'-triphosphate + H2O <=> Precursor Z + Diphosphate (R11372, EC 4.6.1.17). Catalysed by cyclic pyranopterin monophosphate synthase: C8233_16750.
Step 3: Precursor Z <=> Molybdopterin. Precursor Z + 2 Thiocarboxy-[sulfur-carrier protein] <=> Molybdopterin + 2 Sulfur-carrier protein (R09395, EC 2.8.1.12). Catalysed by molybdopterin synthase catalytic subunit: C8233_16755.
Step 4: Molybdopterin <=> Adenylated molybdopterin. ATP + Molybdopterin <=> Diphosphate + Adenylated molybdopterin (R09726, EC 2.7.7.75). Catalysed by molybdopterin adenylyltransferase: moaB (C8233_02745).
Step 5: Adenylated molybdopterin <=> Molybdoenzyme molybdenum cofactor. Adenylated molybdopterin + Molybdate <=> Molybdoenzyme molybdenum cofactor + AMP + H2O (R09735, EC 2.10.1.1). Catalysed by molybdopterin molybdotransferase: C8233_02750, C8233_16745.

Adenine ribonucleotide biosynthesis, IMP => ADP,ATP (module M00049, complete in this genome)
Step 1: IMP <=> N6-(1,2-Dicarboxyethyl)-AMP. GTP + IMP + L-Aspartate <=> GDP + Orthophosphate + N6-(1,2-Dicarboxyethyl)-AMP (R01135, EC 6.3.4.4). Catalysed by adenylosuccinate synthase: C8233_05705.
Step 2: N6-(1,2-Dicarboxyethyl)-AMP <=> AMP. N6-(1,2-Dicarboxyethyl)-AMP <=> Fumarate + AMP (R01083, EC 4.3.2.2). Catalysed by adenylosuccinate lyase: C8233_14970.
Step 3: AMP <=> ADP. ATP + AMP <=> 2 ADP (R00127, EC 2.7.4.3). Catalysed by adenylate kinase: C8233_13810.
Step 4: ADP <=> ATP. ATP + NDP <=> ADP + Nucleoside triphosphate (R00331, EC 2.7.4.6). Catalysed by nucleoside-diphosphate kinase: C8233_14050.

CMP-KDO biosynthesis, ribulose-5P => CMP-KDO (module M00063, complete in this genome)
Step 1: D-Ribulose 5-phosphate <=> D-Arabinose 5-phosphate. D-Arabinose 5-phosphate <=> D-Ribulose 5-phosphate (R01530, EC 5.3.1.13). Catalysed by arabinose-5-phosphate isomerase: C8233_07625.
Step 2: D-Arabinose 5-phosphate <=> 3-Deoxy-D-manno-octulosonate 8-phosphate. 3-Deoxy-D-manno-octulosonate 8-phosphate + Orthophosphate <=> Phosphoenolpyruvate + D-Arabinose 5-phosphate + H2O (R03254, EC 2.5.1.55). Catalysed by 2-dehydro-3-deoxyphosphooctonate aldolase (KDO 8-P synthase): C8233_13220.
Step 3: 3-Deoxy-D-manno-octulosonate 8-phosphate <=> 3-Deoxy-D-manno-octulosonate. 3-Deoxy-D-manno-octulosonate 8-phosphate + H2O <=> 3-Deoxy-D-manno-octulosonate + Orthophosphate (R03350, EC 3.1.3.45). Catalysed by 3-deoxy-D-manno-octulosonate 8-phosphate phosphatase (KDO 8-P phosphatase): C8233_07630.
Step 4: 3-Deoxy-D-manno-octulosonate <=> CMP-3-deoxy-D-manno-octulosonate. CTP + 3-Deoxy-D-manno-octulosonate <=> Diphosphate + CMP-3-deoxy-D-manno-octulosonate (R03351, EC 2.7.7.38). Catalysed by 3-deoxy-manno-octulosonate cytidylyltransferase (CMP-KDO synthetase): C8233_06685.

Entner-Doudoroff pathway, glucose-6P => glyceraldehyde-3P + pyruvate (module M00008, complete in this genome)
Step 1: beta-D-Glucose 6-phosphate <=> D-Glucono-1,5-lactone 6-phosphate. Reaction R02736 (zwf), as in step 1 of module M00004.
Step 2: D-Glucono-1,5-lactone 6-phosphate <=> 6-Phospho-D-gluconate. Reaction R02035 (pgl), as in step 2 of module M00004.
Step 3: 6-Phospho-D-gluconate <=> 2-Dehydro-3-deoxy-6-phospho-D-gluconate. 6-Phospho-D-gluconate <=> 2-Dehydro-3-deoxy-6-phospho-D-gluconate + H2O (R02036, EC 4.2.1.12). Catalysed by phosphogluconate dehydratase: C8233_15400.
Step 4: 2-Dehydro-3-deoxy-6-phospho-D-gluconate <=> D-Glyceraldehyde 3-phosphate + Pyruvate (R05605, EC 4.1.2.14). Catalysed by 2-dehydro-3-deoxyphosphogluconate aldolase / (4S)-4-hydroxy-2-oxoglutarate aldolase: C8233_07315.

Glycine cleavage system (module M00621, complete in this genome)
Step 1: Glycine + Lipoylprotein <=> [Protein]-S8-aminomethyldihydrolipoyllysine + CO2 (R03425, EC 1.4.4.2). Catalysed by glycine cleavage system P protein (glycine dehydrogenase): gcvP (C8233_05205).
Step 2: [Protein]-S8-aminomethyldihydrolipoyllysine + Tetrahydrofolate <=> Dihydrolipoylprotein + 5,10-Methylenetetrahydrofolate + Ammonia (R04125, EC 2.1.2.10). Catalysed by glycine cleavage system T protein (aminomethyltransferase): C8233_03695, C8233_03980, gcvT (C8233_05190).
Step 3: Dihydrolipoylprotein <=> Lipoylprotein. Dihydrolipoylprotein + NAD+ <=> Lipoylprotein + NADH + H+ (R03815, EC 1.8.1.4). Catalysed by dihydrolipoyl dehydrogenase: C8233_05285, lpdA.
Step 4: From the substrate of step 2: Glycine + Tetrahydrofolate <=> Ammonia + 5,10-Methylenetetrahydrofolate. Glycine + Tetrahydrofolate + NAD+ <=> 5,10-Methylenetetrahydrofolate + Ammonia + CO2 + NADH + H+ (R01221, EC 1.4.1.27). Catalysed by glycine cleavage system P protein (glycine dehydrogenase): gcvP; dihydrolipoyl dehydrogenase: C8233_05285, lpdA; glycine cleavage system T protein (aminomethyltransferase): C8233_03695, C8233_03980, gcvT; glycine cleavage system H protein: gcvH (C8233_05200).

Leucine biosynthesis, 2-oxoisovalerate => 2-oxoisocaproate (module M00432, complete in this genome)
Step 1: 3-Methyl-2-oxobutanoic acid + Acetyl-CoA <=> alpha-Isopropylmalate. alpha-Isopropylmalate + CoA <=> Acetyl-CoA + 3-Methyl-2-oxobutanoic acid + H2O (R01213, EC 2.3.3.13). Catalysed by 2-isopropylmalate synthase: C8233_16435.
Step 2: alpha-Isopropylmalate => (2R,3S)-3-Isopropylmalate. alpha-Isopropylmalate <=> 2-Isopropylmaleate + H2O (R03968, EC 4.2.1.33). Catalysed by 3-isopropylmalate/(R)-2-methylmalate dehydratase large subunit: leuC (C8233_06030); 3-isopropylmalate/(R)-2-methylmalate dehydratase small subunit: leuD (C8233_06025). Then: (2R,3S)-3-Isopropylmalate <=> 2-Isopropylmaleate + H2O (R04001, EC 4.2.1.33). Catalysed by 3-isopropylmalate/(R)-2-methylmalate dehydratase large subunit: leuC; 3-isopropylmalate/(R)-2-methylmalate dehydratase small subunit: leuD.
Step 3: (2R,3S)-3-Isopropylmalate <=> 4-Methyl-2-oxopentanoate. (2R,3S)-3-Isopropylmalate + NAD+ <=> (2S)-2-Isopropyl-3-oxosuccinate + NADH + H+ (R04426, EC 1.1.1.85). Catalysed by 3-isopropylmalate dehydrogenase: leuB (C8233_06020). Then: 4-Methyl-2-oxopentanoate + CO2 <=> (2S)-2-Isopropyl-3-oxosuccinate (R01652). Non-enzymatic.

Fatty acid biosynthesis, initiation (module M00082, complete in this genome)
Step 1: Acetyl-CoA <=> Malonyl-CoA. ATP + Acetyl-CoA + HCO3- <=> ADP + Orthophosphate + Malonyl-CoA (R00742, EC 6.4.1.2). Catalysed by acetyl-CoA carboxylase, biotin carboxylase subunit: accC (C8233_07040); acetyl-CoA carboxylase carboxyl transferase subunit alpha: C8233_13005; acetyl-CoA carboxylase carboxyl transferase subunit beta: C8233_05995; acetyl-CoA carboxylase biotin carboxyl carrier protein: C8233_07035.
Step 2: Malonyl-CoA <=> Malonyl-[acyl-carrier protein]. Malonyl-CoA + Acyl-carrier protein <=> CoA + Malonyl-[acyl-carrier protein] (R01626, EC 2.3.1.39). Catalysed by [acyl-carrier-protein] S-malonyltransferase: fabD (C8233_06630).
Step 3: From the substrate of step 1: Acetyl-CoA <=> Acetyl-[acyl-carrier protein]. Reaction R01624. No gene is listed for this step.
Step 4: Acetyl-[acyl-carrier protein] + Malonyl-[acyl-carrier protein] <=> Acetoacetyl-[acp]. Reaction R04355 (C8233_12090, C8233_15120, fabF, C8233_15105), as in step 1 of module M00083.
Alternative to steps 3-4: Acetyl-CoA + Malonyl-[acyl-carrier protein] <=> Acetoacetyl-[acp]. Acetyl-CoA + Malonyl-[acyl-carrier protein] <=> Acetoacetyl-[acp] + CoA + CO2 (R10707, EC 2.3.1.180). Catalysed by acetoacetyl-[acyl-carrier protein] synthase: C8233_13380.

Lipoic acid biosynthesis, plants and bacteria, octanoyl-ACP => dihydrolipoyl-E2/H (module M00881, complete in this genome)
Step 1: Octanoyl-[acp] <=> [Lipoyl-carrier protein E2]-N6-octanoyl-L-lysine. Octanoyl-[acp] + Lipoyl-carrier protein E2 <=> [Lipoyl-carrier protein E2]-N6-octanoyl-L-lysine + Acyl-carrier protein (R12427, EC 2.3.1.181). Catalysed by lipoyl(octanoyl) transferase: C8233_06910.
Step 2: [Lipoyl-carrier protein E2]-N6-octanoyl-L-lysine <=> Enzyme N6-(dihydrolipoyl)lysine. [Lipoyl-carrier protein E2]-N6-octanoyl-L-lysine + [Fe-S] cluster scaffold protein carrying a [4Fe-4S]2+ cluster + 2 S-Adenosyl-L-methionine + 2 Reduced [2Fe-2S] ferredoxin + 8 H+ <=> Enzyme N6-(dihydrolipoyl)lysine + [Fe-S] cluster scaffold protein + 2 Hydrogen sulfide + 4 Fe2+ + 2 L-Methionine + 2 5'-Deoxyadenosine + 2 Oxidized [2Fe-2S] ferredoxin (R12423, EC 2.8.1.8). Catalysed by lipoyl synthase: lipA (C8233_06905).
Step 3: From the substrate of step 1: Octanoyl-[acp] <=> [Glycine cleavage system H]-N6-octanoyl-L-lysine. Octanoyl-[acp] + Glycine cleavage system H <=> [Glycine cleavage system H]-N6-octanoyl-L-lysine + Acyl-carrier protein (R12428, EC 2.3.1.181). Catalysed by lipoyl(octanoyl) transferase: C8233_06910.
Step 4: [Glycine cleavage system H]-N6-octanoyl-L-lysine <=> Dihydrolipoylprotein. [Glycine cleavage system H]-N6-octanoyl-L-lysine + [Fe-S] cluster scaffold protein carrying a [4Fe-4S]2+ cluster + 2 S-Adenosyl-L-methionine + 2 Reduced [2Fe-2S] ferredoxin + 8 H+ <=> Dihydrolipoylprotein + [Fe-S] cluster scaffold protein + 2 Hydrogen sulfide + 4 Fe2+ + 2 L-Methionine + 2 5'-Deoxyadenosine + 2 Oxidized [2Fe-2S] ferredoxin (R12424, EC 2.8.1.8). Catalysed by lipoyl synthase: lipA.

Guanine ribonucleotide degradation, GMP => Urate (module M00959, complete in this genome)
Step 1: GMP <=> Guanosine. GMP + H2O <=> Guanosine + Orthophosphate (R01227, EC 3.1.3.5, 3.1.3.-). Catalysed by 5'/3'-nucleotidase: C8233_15535; 5'-nucleotidase / UDP-sugar diphosphatase: ushA; GMP/IMP 5'-nucleotidase: C8233_15770.
Step 2: Guanosine <=> Guanine. Guanosine + Orthophosphate <=> Guanine + alpha-D-Ribose 1-phosphate (R02147, EC 2.4.2.1). Catalysed by purine-nucleoside/S-methyl-5'-thioadenosine phosphorylase / adenosine deaminase: pgeF; purine/pyrimidine-nucleoside phosphorylase: C8233_16160.
Step 3: Guanine <=> Xanthine. Guanine + H2O <=> Xanthine + Ammonia (R01676, EC 3.5.4.3). Catalysed by guanine deaminase: guaD (C8233_02875).
Step 4: Xanthine <=> Urate. Reaction R02103 (C8233_02860, xdhB), as in step 7 of module M00958.

Ectoine degradation, ectoine => aspartate (module M00919, complete in this genome)
Step 1: Ectoine <=> N(alpha)-Acetyl-L-2,4-diaminobutyrate. Ectoine + H2O <=> N(alpha)-Acetyl-L-2,4-diaminobutyrate (R09800, EC 3.5.4.44). Catalysed by ectoine hydrolase: doeA (C8233_14545).
Step 2: N(alpha)-Acetyl-L-2,4-diaminobutyrate <=> L-2,4-Diaminobutanoate. N(alpha)-Acetyl-L-2,4-diaminobutyrate + H2O <=> L-2,4-Diaminobutanoate + Acetate (R09801, EC 3.5.1.125). Catalysed by N2-acetyl-L-2,4-diaminobutanoate deacetylase: doeB (C8233_14550).
Step 3: L-2,4-Diaminobutanoate <=> L-Aspartate 4-semialdehyde. Reaction R06977 (ectB, C8233_15050), as in step 3 of module M00033.
Step 4: L-Aspartate 4-semialdehyde <=> L-Aspartate. L-Aspartate 4-semialdehyde + NAD+ + H2O <=> L-Aspartate + NADH + H+ (R09805, EC 1.2.1.-). Catalysed by aspartate-semialdehyde dehydrogenase: C8233_15045.

Thiamine salvage pathway, HMP/HET => TMP (module M00899, complete in this genome)
Step 1: 5-(2-Hydroxyethyl)-4-methylthiazole <=> 4-Methyl-5-(2-phosphooxyethyl)thiazole. ATP + 5-(2-Hydroxyethyl)-4-methylthiazole <=> ADP + 4-Methyl-5-(2-phosphooxyethyl)thiazole (R04448, EC 2.7.1.50). Catalysed by hydroxyethylthiazole kinase: C8233_17255.
